Primary bile acid biosynthesis in [Eubacterium] sp. CAG:841 (metagenomic species pangenome msp_1003)
Subsystem of Gut microbiome atlas model msp_1003, a genome-scale metabolic model of [Eubacterium] sp. CAG:841 (metagenomic species pangenome msp_1003). It holds 4 reactions.
The model file names no subsystems; reactions are grouped by the subsystem or pathway that their identifiers have in BiGG, VMH, KEGG or MetaCyc, so a group may be only a fragment of its pathway.

- H2O + Taurocholate ⇌ Taurine + Cholate in the cytosol. Taurocholate amidohydrolase (EC 3.5.1.24), no gene assigned.
- H2O + Taurochenodeoxycholate ⇌ Taurine + Chenodiol in the cytosol. chenodeoxycholoyltaurine amidohydrolase (EC 3.5.1.24, 3.5.1.74), no gene assigned.
- H2O + Glycochenodeoxycholate ⇌ Glycine + Chenodiol in the cytosol. Glycochenodeoxycholate amidohydrolase (EC 3.5.1.24), no gene assigned.
- H2O + Glycocholate ⇌ Glycine + Cholate in the cytosol. Glycocholate amidohydrolase (EC 3.5.1.24), no gene assigned.